EMBL GEMs Prevotella dentasini JCM 15908: Anaplerotic Reactions
Organism: Prevotella dentasini JCM 15908
3 reactions and 2 genes.
The model file names no subsystems; reactions are grouped by the subsystem or pathway that their identifiers have in BiGG, VMH, KEGG or MetaCyc, so a group may be only a fragment of its pathway.

1. Inorganic diphosphatase (PPA), EC 3.6.1.1
   H2O + Diphosphate => H+ + 2 Phosphate  (cytosol)
   Genes: WP_025003266.1

2. Inorganic triphosphatase (PPA2), EC 3.6.1.25
   H2O + Inorganic triphosphate => H+ + Phosphate + Diphosphate  (cytosol)
   Genes: WP_025003266.1

3. Phosphoenolpyruvate carboxykinase (PPCK), EC 4.1.1.49
   ATP + Oxaloacetate => ADP + CO2 + Phosphoenolpyruvate  (cytosol)
   Genes: WP_025001832.1